Saccharomyces cerevisiae (baker's yeast) SEED model (ModelSEED/ProjectNotebooks): Steroid biosynthesis
Organism: Saccharomyces cerevisiae
5 reactions and 5 genes.
The model file names no subsystems; reactions are grouped by the subsystem or pathway that their identifiers have in BiGG, VMH, KEGG or MetaCyc, so a group may be only a fragment of its pathway.

- NADPH + O2 + H+ + Supraene → H2O + NADP + Squalene 2,3-oxide in the cytosol. Squalene,hydrogen-donor:oxygen oxidoreductase (2,3-epoxidizing) (EC 1.14.99.7), encoded by ERG1.
- Squalene 2,3-oxide → Lanosterol in the cytosol. (S)-2,3-Epoxysqualene mutase (cyclizing, lanosterol-forming) (EC 5.4.99.7), encoded by ERG7.
- S-Adenosyl-L-methionine + Zymosterol → S-Adenosyl-homocysteine + H+ + Fecosterol in the cytosol. S-Adenosyl-L-methionine:zymosterol C-methyltransferase (EC 2.1.1.41), encoded by ERG6.
- Fecosterol → Episterol in the cytosol. C-8 sterol isomerase, encoded by ERG2.
- NADPH + H+ + 5,7,22,24(28)-Ergostatetraenol → NADP + Ergosterol in the cytosol. ergosterol:NADP+ D24(241)-oxidoreductase (EC 1.3.1.71), encoded by ERG4.